glycogen degradation I in Klebsiella oxytoca
Subsystem of Klebsiella_oxytoca_Metacyc (JunGeng/Microbiota-D3), a genome-scale metabolic model of Klebsiella oxytoca. It holds 5 reactions and 10 genes.

- maltotetraose + phosphate → alpha-D-glucopyranose 1-phosphate + maltotriose in the system. maltodextrin phosphorylase (EC 2.4.1.1), encoded by WP_025107849.1.
- alpha-D-glucopyranose 1-phosphate ⇌ D-glucose-6-phosphate in the system. phosphoglucomutase;alpha-phosphoglucomutase (EC 5.4.2.2), encoded by WP_004197675.1 or WP_014228422.1.
- maltotriose + H2O → D-Glucose + Maltose in the system. maltodextrin glucosidase (EC 3.2.1.20), encoded by WP_014228150.1.
- ATP + D-Glucose → ADP + D-glucose-6-phosphate + H+ in the system. glucokinase;alpha-D-glucopyranose 6-kinase;ATP:D-glucose 6-phosphotransferase;hexokinase (EC 2.7.1.1, 2.7.1.2), encoded by WP_004852938.1 or WP_009654343.1 or WP_014229533.1 or WP_025106389.1 or WP_047723136.1.
- D-Glucose + maltotetraose ⇌ Maltose + maltotriose in the system. amylomaltase;maltotriose alpha-1,4-glucanotransferase;maltotriose 4-alpha-glucanotransferase;maltotriose alpha-1,4-D-glucanotransferase (EC 2.4.1.25), encoded by WP_047722858.1.